# Pyruvate metabolism - Wolbachia endosymbiont strain TRS of Brugia malayi
KEGG pathway wbm00620
Organism: Wolbachia endosymbiont strain TRS of Brugia malayi (Prokaryotes > Bacteria > Alphaproteobacteria > Wolbachia)
The steps and any description are KEGG's general ones. This genome's genes are matched to them by orthology.
Class: Metabolism > Carbohydrate metabolism

Pyruvate oxidation, pyruvate => acetyl-CoA (module M00307, complete in this genome)
Step 1: Pyruvate + Thiamin diphosphate => 2-(alpha-Hydroxyethyl)thiamine diphosphate. Pyruvate + Thiamin diphosphate <=> 2-(alpha-Hydroxyethyl)thiamine diphosphate + CO2 (R00014, EC 1.2.4.1). Catalysed by pyruvate dehydrogenase E1 component subunit alpha: Wbm0207; pyruvate dehydrogenase E1 component subunit beta: Wbm0666.
Step 2: 2-(alpha-Hydroxyethyl)thiamine diphosphate + Enzyme N6-(lipoyl)lysine <=> [Dihydrolipoyllysine-residue acetyltransferase] S-acetyldihydrolipoyllysine + Thiamin diphosphate (R03270, EC 1.2.4.1). Catalysed by pyruvate dehydrogenase E1 component subunit alpha: Wbm0207; pyruvate dehydrogenase E1 component subunit beta: Wbm0666.
Step 3: [Dihydrolipoyllysine-residue acetyltransferase] S-acetyldihydrolipoyllysine <=> Acetyl-CoA + Enzyme N6-(dihydrolipoyl)lysine. Acetyl-CoA + Enzyme N6-(dihydrolipoyl)lysine <=> CoA + [Dihydrolipoyllysine-residue acetyltransferase] S-acetyldihydrolipoyllysine (R02569, EC 2.3.1.12). Catalysed by pyruvate dehydrogenase E2 component (dihydrolipoyllysine-residue acetyltransferase): Wbm0747.
- Alternative to steps 1-3: Pyruvate => Acetyl-CoA. Pyruvate + CoA + NAD+ <=> Acetyl-CoA + CO2 + NADH + H+ (R00209, EC 1.2.1.104). Catalysed by pyruvate dehydrogenase E1 component subunit alpha: Wbm0207; pyruvate dehydrogenase E1 component subunit beta: Wbm0666; dihydrolipoyl dehydrogenase: Wbm0559, Wbm0561; pyruvate dehydrogenase E2 component (dihydrolipoyllysine-residue acetyltransferase): Wbm0747.
Step 4: Enzyme N6-(dihydrolipoyl)lysine <=> Enzyme N6-(lipoyl)lysine. Enzyme N6-(dihydrolipoyl)lysine + NAD+ <=> Enzyme N6-(lipoyl)lysine + NADH + H+ (R07618, EC 1.8.1.4). Catalysed by dihydrolipoyl dehydrogenase: Wbm0559, Wbm0561.

CAM (Crassulacean acid metabolism), light (module M00169, complete in this genome)
Step 1: (S)-Malate <=> Pyruvate + CO2. (S)-Malate + NADP+ <=> Pyruvate + CO2 + NADPH + H+ (R00216, EC 1.1.1.40). Catalysed by malate dehydrogenase (oxaloacetate-decarboxylating)(NADP+): Wbm0674.
Step 2: Pyruvate <=> Phosphoenolpyruvate. ATP + Pyruvate + Orthophosphate <=> AMP + Phosphoenolpyruvate + Diphosphate (R00206, EC 2.7.9.1). Catalysed by pyruvate, orthophosphate dikinase: Wbm0209.

Further reactions
- Oxaloacetate <=> (S)-Malate. (S)-Malate + NAD+ <=> Oxaloacetate + NADH + H+ (R00342, EC 1.1.1.37). Catalysed by malate dehydrogenase: Wbm0244.
- (S)-Malate <=> Fumarate. (S)-Malate <=> Fumarate + H2O (R01082, EC 4.2.1.2). Catalysed by fumarate hydratase, class II: Wbm0504.

Modules complete in this genome
- Pyruvate oxidation, pyruvate => acetyl-CoA (M00307)
- CAM (Crassulacean acid metabolism), light (M00169)
